AGORA2 Acinetobacter radioresistens TG02010: Glyoxylate and dicarboxylate metabolism
Organism: Acinetobacter radioresistens TG02010
10 reactions and 23 genes.

reaction | equation | compartment | EC | gene rule | PMID
GCALDL: Glycoaldehyde:CO2 ligase | CO2 + glycolaldehyde → H+ + 3-hydroxypyruvate | cytosol | 4.1.1.40 | B802_RS0104445 or WP_005027381.1 | -
HPYRI: hydroxypyruvate isomerase | 3-hydroxypyruvate ⇌ 2-Hydroxy-3-oxopropanoate | cytosol | 5.3.1.22 | WP_005023472.1 or B802_RS0103950 | -
TRSAR: tartronate semialdehyde reductase irreversible | 2-Hydroxy-3-oxopropanoate + H+ + NADH → D-glycerate + NAD+ | cytosol | - | (B802_RS0103955 or B802_RS0101130 or WP_005023474.1) or (B802_RS0103955 or WP_005023474.1 or B802_RS0101130) | -
TRSARry: tartronate semialdehyde reductase, NADP | 2-Hydroxy-3-oxopropanoate + H+ + NADPH ⇌ D-glycerate + NADP+ | cytosol | 1.1.1.60 | (WP_005023474.1 or B802_RS0101130 or B802_RS0103955) or (B802_RS0101130 or WP_005023474.1 or B802_RS0103955) | -
GLFRDO: glu-L[c]:ferredoxin oxidoreductase (transaminating) | Oxidized ferredoxin + 2 L-glutamate ⇌ 2-Oxoglutarate + Reduced ferredoxin + L-glutamine | cytosol | 1.4.7.1 | 1221310.3.239_5.peg | -
GLXS: Glyoxylate synthase, reversible | CoA + H+ + L-malate ⇌ Acetyl-CoA + glyoxylate + H2O | cytosol | 2.3.3.9 | 1221310.3.1925_45.peg | -
GLXO1: Glyoxylate Oxidase | glyoxylate + H2O + NAD+ → 2 H+ + NADH + oxalate(2-) | cytosol | - | WP_005026423.1 or B802_RS0101395 or B802_RS0106740 or WP_017400974.1 or B802_RS0105440 or B802_RS0101685 or B802_RS0108460 or WP_026056642.1 or WP_005026321.1 | -
GLYCLTDx: Glycolate dehydrogenase (NAD) | glyoxylate + H+ + NADH → glycolate + NAD+ | cytosol | 1.1.1.26 | (B802_RS0114230 and B802_RS0114230) or B802_RS0114230 or WP_017400879.1 | -
GLYCLTDy: Glycolate Dehydrogenase (NADP) | glyoxylate + H+ + NADPH → glycolate + NADP+ | cytosol | 1.1.1.79 | B802_RS0114230 and B802_RS0114230 | -
PGLYCP: Phosphoglycolate Phosphatase | 2-phosphonatoglycolate(3-) + H2O → glycolate + phosphate | cytosol | 3.1.3.18 | B802_RS0111600 or B802_RS0102305 or DOM24_RS00165 | -

Genes: B802_RS0104445, WP_005027381.1, 1221310.3.239_5.peg, WP_005026423.1, B802_RS0101395, B802_RS0106740, WP_017400974.1, B802_RS0105440, B802_RS0101685, B802_RS0108460, WP_026056642.1, WP_005026321.1, 1221310.3.1925_45.peg, B802_RS0114230, WP_017400879.1, WP_005023472.1, B802_RS0103950, B802_RS0111600, B802_RS0102305, DOM24_RS00165, B802_RS0103955, B802_RS0101130, WP_005023474.1